Arginine and proline metabolism in Homo sapiens
Subsystem of blankName (saracardoso/Metabolic_Models), a genome-scale metabolic model of Homo sapiens. It holds 65 reactions and 53 genes.

1. MAR03809, EC 2.1.3.3
   citrulline + H+ + Pi <-> carbamoyl-phosphate + ornithine  (mitochondria)
   Genes: OTC
   Evidence: PMID 12788037, 893420

2. MAR03807, EC 2.6.1.13
   AKG + ornithine <-> glutamate + L-glutamate 5-semialdehyde  (mitochondria)
   Genes: OAT
   Evidence: PMID 11465067, 3816496, 6819292

3. MAR03806, EC 1.5.1.12
   glutamate + 2 H+ + NADH -> H2O + L-glutamate 5-semialdehyde + NAD+  (mitochondria)
   Genes: ALDH4A1
   Evidence: PMID 1286669, 2211729 Closed in the default model.

4. MAR03895, EC 2.7.2.11
   ATP + glutamate -> ADP + glutamyl-5-phosphate  (mitochondria)
   Genes: ALDH18A1
   Evidence: PMID 10736367, 8761662

5. MAR03897, EC 1.2.1.41
   glutamyl-5-phosphate + H+ + NADPH -> L-glutamate 5-semialdehyde + NADP+ + Pi  (mitochondria)
   Genes: ALDH18A1
   Evidence: PMID 10736367, 8761662

6. MAR08416
   acetyl-CoA + glutamate -> CoA + H+ + N-acetyl-L-glutamate  (mitochondria)
   Genes: NAGS

7. MAR03816, EC 3.5.3.1
   arginine + H2O -> ornithine + urea  (cytosol)
   Genes: ARG2 or ARG1
   Evidence: PMID 12055339, 3583682, 743206, 9144563

8. MAR04212, EC 4.1.1.17
   H+ + ornithine -> CO2 + putrescine  (cytosol)
   Genes: ODC1
   Evidence: PMID 10623504, 15670771, 6853503, 8608396

9. MAR04075, EC 2.5.1.16
   putrescine + S-adenosylmethioninamine -> 5-methylthioadenosine + H+ + spermidine  (cytosol)
   Genes: SRM
   Evidence: PMID 2730590, 3109311

10. MAR05384, EC 2.4.2.28
   5-methylthioadenosine + Pi -> adenine + methylthioribose-1p  (cytosol)
   Genes: MTAP
   Evidence: PMID 1903946, 415762, 5378381, 7732755

11. MAR04077, EC 2.5.1.16, 2.5.1.22
   S-adenosylmethioninamine + spermidine -> 5-methylthioadenosine + H+ + spermine  (cytosol)
   Genes: SMS or SRM
   Evidence: PMID 2730590, 3109311

12. MAR06938, EC 2.3.1.57
   CoA + H+ + N1-acetylspermidine <-> acetyl-CoA + spermidine  (cytosol)
   Genes: SAT1 or SAT2
   Evidence: PMID 10978316

13. MAR06940
   CoA + H+ + N8-acetylspermidine <-> acetyl-CoA + spermidine  (cytosol)

14. MAR08603, EC 2.3.1.57
   acetyl-CoA + putrescine -> CoA + H+ + N-acetylputrescine  (cytosol)
   Genes: SAT1 or SAT2

15. MAR08604, EC 1.4.3.4
   H2O + N-acetylputrescine + O2 -> H+ + H2O2 + N4-acetylaminobutanal + NH3  (cytosol)
   Genes: AOC1 or MAOB or AOC3 or AOC2 or MAOA

16. MAR08605, EC 1.2.1.3
   H2O + N4-acetylaminobutanal + NAD+ -> 4-acetamidobutanoate + 2 H+ + NADH  (cytosol)
   Genes: ALDH3A2 or ALDH2 or ALDH1B1 or ALDH9A1 or ALDH7A1

17. MAR06965, EC 2.5.1.46
   dehydrospermidine + H+ + NADH <-> NAD+ + spermidine  (cytosol)
   Genes: DHPS
   Evidence: PMID 9188485, 9188485, 9188485, 9188485

18. MAR08606, EC 1.4.3.22
   H2O + O2 + putrescine -> 4-aminobutanal + H+ + H2O2 + NH3  (cytosol)
   Genes: AOC1 or AOC2 Closed in the default model.

19. MAR08425, EC 3.5.1.14
   H2O + N-acetylornithine <-> acetate + ornithine  (cytosol)
   Genes: ABHD14A-ACY1 or ACY1

20. MAR03832, EC 3.5.3.6
   arginine + H2O -> citrulline + H+ + NH3  (cytosol) Closed in the default model.

21. MAR03956, EC 4.2.1.1
   CO2 + H2O -> H+ + HCO3-  (mitochondria)
   Genes: CA5B or CA5A

22. MAR04073, EC 4.1.1.50
   H+ + SAM -> CO2 + S-adenosylmethioninamine  (cytosol)
   Genes: AMD1
   Evidence: PMID 1764068

23. MAR04190, EC 1.14.13.39
   arginine + H+ + NADPH + O2 -> H2O + N-(omega)-hydroxyarginine + NADP+  (cytosol)
   Genes: NOS2 or NOS1 or NOS3
   Evidence: PMID 11125020, 7515853 Closed in the default model.

24. MAR03993, EC 1.14.13.39
   2 N-(omega)-hydroxyarginine + NADPH + 2 O2 -> 2 citrulline + H+ + 2 H2O + NADP+ + 2 NO  (cytosol)
   Genes: NOS2 or NOS1 or NOS3 Closed in the default model.

25. MAR04191, EC 4.1.1.19
   arginine + H+ -> agmatine + CO2  (mitochondria)
   Genes: AZIN2
   Evidence: PMID 10800966, 14738999

26. MAR04424, EC 3.5.3.11
   agmatine + H2O -> putrescine + urea  (mitochondria)
   Genes: AGMAT
   Evidence: PMID 11804860, 14648699

27. MAR04422, EC 4.1.1.17
   H+ + ornithine -> CO2 + putrescine  (extracellular)
   Genes: ODC1
   Evidence: PMID 10623504, 15670771, 6853503, 8608396

28. MAR04423, EC 1.4.3.10, 1.4.3.6
   H2O + O2 + putrescine -> 4-aminobutanal + H+ + H2O2 + NH3  (extracellular)
   Genes: AOC1 or AOC3 or AOC2
   Evidence: PMID 12072962, 15795708, 17006978, 6403048 Closed in the default model.

29. MAR04583, EC 2.1.1.2
   creatine + H+ + SAH <-> guanidinoacetate + SAM  (cytosol)
   Genes: GAMT
   Evidence: PMID 11165387, 12969151, 13192118, 15465786, 8547310

30. MAR06932, EC 1.4.3.6, 1.4.3.21, 1.4.3.22
   H2O + O2 + spermine -> H+ + H2O2 + NH3 + spermine monoaldehyde  (extracellular)
   Genes: AOC1 or AOC3 or AOC2
   Evidence: PMID 7040832, 10047787 Closed in the default model.

31. MAR06935, EC 1.4.3.6, 1.4.3.21, 1.4.3.22
   H2O + O2 + spermine monoaldehyde -> H+ + H2O2 + NH3 + spermine dialdehyde  (extracellular)
   Genes: AOC1 or AOC3 or AOC2
   Evidence: PMID 10047787, 7040832 Closed in the default model.

32. MAR06942, EC 1.4.3.6, 1.4.3.21, 1.4.3.22
   H2O + O2 + spermidine -> H+ + H2O2 + NH3 + spermidine monoaldehyde 1  (extracellular)
   Genes: AOC1 or AOC3 or AOC2
   Evidence: PMID 10047787, 7040832 Closed in the default model.

33. MAR06948, EC 1.4.3.6, 1.4.3.21, 1.4.3.22
   H2O + O2 + spermidine monoaldehyde 1 -> H+ + H2O2 + NH3 + spermidine dialdehyde  (extracellular)
   Genes: AOC1 or AOC3 or AOC2
   Evidence: PMID 7040832, 10047787 Closed in the default model.

34. MAR06945, EC 1.4.3.6, 1.4.3.21, 1.4.3.22
   H2O + O2 + spermidine -> H+ + H2O2 + NH3 + spermidine monoaldehyde 2  (extracellular)
   Genes: AOC1 or AOC3 or AOC2
   Evidence: PMID 7040832, 10047787 Closed in the default model.

35. MAR06951, EC 1.4.3.6, 1.4.3.21, 1.4.3.22
   H2O + O2 + spermidine monoaldehyde 2 -> H+ + H2O2 + NH3 + spermidine dialdehyde  (extracellular)
   Genes: AOC1 or AOC3 or AOC2
   Evidence: PMID 10047787, 7040832 Closed in the default model.

36. MAR06966, EC 2.5.1.46
   1,3-diaminopropane + 1-pyrroline <-> dehydrospermidine  (cytosol)
   Genes: DHPS
   Evidence: PMID 9188485, 9188485, 9188485, 9188485

37. MAR08426, EC 3.5.3.1
   arginine + H2O -> ornithine + urea  (mitochondria)
   Genes: ARG2 or ARG1

38. MAR08427, EC 2.7.3.2
   ADP + creatine-phosphate + H+ -> ATP + creatine  (mitochondria)
   Genes: CKM or CKMT2 or CKB or CKMT1A or CKMT1B Closed in the default model.

39. MAR08431
   creatine-phosphate -> creatinine + Pi  (cytosol)

40. MAR08432, EC 1.5.8.3
   FAD + sarcosine + THF -> 5,10-methylene-THF + FADH2 + glycine  (mitochondria)
   Genes: SARDH Closed in the default model.

41. 2, 3-Diketo-5-Methylthio-1-Phosphopentane Degradation Reaction (MAR00251)
   2,3-diketo-5-methylthiopentyl-1-phosphate + H2O + O2 -> 4-methylthio-2-oxobutanoic acid + formate + 2 H+ + Pi  (cytosol)
   Evidence: PMID 2543672 Closed in the default model.

42. MAR08607
   4-methylthio-2-oxobutanoic acid + glutamine + 2 H+ -> glutamate + methionine  (cytosol)

43. L-Arginine, NADPH:Oxygen Oxidoreductase (Nitric-Oxide-Forming) (MAR02023), EC 1.14.13.39
   arginine + 2 NADPH + 2 O2 -> citrulline + 2 H2O + 2 NADP+ + NO  (cytosol)
   Genes: NOS2 or NOS1 or NOS3
   Evidence: PMID 11125020, 7515853

44. MAR03819, EC 1.5.1.12
   1-pyrroline-5-carboxylate + H+ + H2O -> L-glutamate 5-semialdehyde  (cytosol)
   Genes: ALDH4A1 Closed in the default model.

45. MAR03820, EC 1.5.1.12
   1-pyrroline-5-carboxylate + H+ + H2O -> L-glutamate 5-semialdehyde  (mitochondria)
   Genes: ALDH4A1
   Evidence: PMID 1286669, 2211729, 8621661 Closed in the default model.

46. MAR03833, EC 1.5.1.2
   1-pyrroline-5-carboxylate + 2 H+ + NADPH -> NADP+ + proline  (cytosol)
   Genes: PYCR3 or PYCR2 or PYCR1 or LEFTY1
   Evidence: PMID 12514185, 2722838, 3768405, 6250440 Closed in the default model.

47. MAR04776, EC 1.14.11.2
   AKG + O2 + proline -> CO2 + succinate + trans-4-hydroxy-L-proline  (cytosol)
   Genes: P4HA2 or P4HA1 or P4HA3 Closed in the default model.

48. MAR04778, EC 1.5.1.2
   NAD+ + trans-4-hydroxy-L-proline -> 2 H+ + L-1-pyrroline-3-hydroxy-5-carboxylate + NADH  (cytosol)
   Genes: PYCR3 or PYCR2 or PYCR1 or LEFTY1
   Evidence: PMID 12514185, 3768405, 6250440, 675382 Closed in the default model.

49. MAR04780, EC 1.5.1.2
   NADP+ + trans-4-hydroxy-L-proline -> 2 H+ + L-1-pyrroline-3-hydroxy-5-carboxylate + NADPH  (cytosol)
   Genes: PYCR3 or PYCR2 or PYCR1 or LEFTY1
   Evidence: PMID 12514185, 3768405, 6250440, 675382 Closed in the default model.

50. MAR08610, EC 1.5.99.8
   FAD + proline -> 1-pyrroline-5-carboxylate + FADH2 + H+  (cytosol)
   Genes: PRODH2 Closed in the default model.

51. MAR03835, EC 1.5.1.2
   1-pyrroline-5-carboxylate + 2 H+ + NADH -> NAD+ + proline  (cytosol)
   Genes: PYCR3 or PYCR2 or PYCR1 or LEFTY1
   Evidence: PMID 12376638, 12514185, 16730026, 3768405, 6250440, 9003320 Closed in the default model.

52. MAR03837, EC 1.5.1.2
   1-pyrroline-5-carboxylate + 2 H+ + NADH -> NAD+ + proline  (mitochondria)
   Genes: PYCR3 or PYCR2 or PYCR1 or LEFTY1 Closed in the default model.

53. MAR04777, EC 1.14.11.2
   AKG + O2 + proline -> CO2 + succinate + trans-4-hydroxy-L-proline  (mitochondria)
   Genes: P4HA2 or P4HA1 or P4HA3 Closed in the default model.

54. MAR04779, EC 1.5.1.2
   NAD+ + trans-4-hydroxy-L-proline -> 2 H+ + L-1-pyrroline-3-hydroxy-5-carboxylate + NADH  (mitochondria)
   Genes: PYCR3 or PYCR2 or PYCR1 or LEFTY1
   Evidence: PMID 12514185, 3768405, 6250440, 675382 Closed in the default model.

55. MAR04784, EC 1.5.1.12
   2 H2O + L-1-pyrroline-3-hydroxy-5-carboxylate + NAD+ -> H+ + L-erythro-4-hydroxyglutamate + NADH  (mitochondria)
   Genes: ALDH4A1
   Evidence: PMID 1286669, 15535970, 2211729

56. MAR04786, EC 2.6.1.1, 2.6.1.23
   AKG + L-erythro-4-hydroxyglutamate -> 4-hydroxy-2-oxoglutarate + glutamate  (mitochondria)
   Genes: GOT1 or GOT2

57. MAR04787, EC 4.1.3.16
   4-hydroxy-2-oxoglutarate -> glyoxalate + pyruvate  (mitochondria)
   Genes: HOGA1

58. MAR08097, EC 1.5.1.12
   2 H+ + L-erythro-4-hydroxyglutamate + NADH -> H2O + L-4-hydroxyglutamate semialdehyde + NAD+  (mitochondria)
   Genes: ALDH4A1 Closed in the default model.

59. MAR08098, EC 2.6.1.21
   L-erythro-4-hydroxyglutamate + OAA -> 4-hydroxy-2-oxoglutarate + aspartate  (mitochondria)
   Genes: GOT2

60. MAR04785, EC 1.5.1.12
   2 H2O + L-1-pyrroline-3-hydroxy-5-carboxylate + NADP+ -> H+ + L-erythro-4-hydroxyglutamate + NADPH  (mitochondria)
   Genes: ALDH4A1
   Evidence: PMID 1286669, 2211729 Closed in the default model.

61. MAR08096, EC 1.5.1.12
   H+ + H2O + L-1-pyrroline-3-hydroxy-5-carboxylate -> L-4-hydroxyglutamate semialdehyde  (mitochondria)
   Genes: ALDH4A1 Closed in the default model.

62. MAR04781, EC 1.5.1.2
   NADP+ + trans-4-hydroxy-L-proline -> 2 H+ + L-1-pyrroline-3-hydroxy-5-carboxylate + NADPH  (mitochondria)
   Genes: PYCR3 or PYCR2 or PYCR1 or LEFTY1
   Evidence: PMID 12514185, 3768405, 6250440, 675382

63. MAR08611, EC 1.5.99.8
   FAD + proline -> 1-pyrroline-5-carboxylate + FADH2 + H+  (mitochondria)
   Genes: PRODH or PRODH2 Closed in the default model.

64. MAR03838, EC 1.5.99.8
   1-pyrroline-5-carboxylate + H+ + ubiquinol -> proline + ubiquinone  (mitochondria)
   Genes: PRODH or PRODH2
   Evidence: PMID 18506409 Closed in the default model.

65. MAR08609, EC 1.5.1.2
   1-pyrroline-5-carboxylate + 2 H+ + NADPH -> NADP+ + proline  (mitochondria)
   Genes: PYCR3 or PYCR2 or PYCR1 or LEFTY1 Closed in the default model.